One subsystem of Lactobacillus delbrueckii subsp. delbrueckii DSM 20074 = JCM 1012 (Tjmoutinho/Lactobacillus), a genome-scale metabolic model of Lactobacillus delbrueckii subsp. delbrueckii DSM 20074 = JCM 1012: 6 reactions.
The model file names no subsystems; reactions are grouped by the subsystem or pathway that their identifiers have in BiGG, VMH, KEGG or MetaCyc, so a group may be only a fragment of its pathway.

1. all-trans-octaprenyl-diphosphate:4-hydroxybenzoate 3-octaprenyltransferase, EC 2.5.1.-, 2.5.1.39
   4-Hydroxybenzoate + Farnesylfarnesylgeraniol -> PPi + H+ + 3-Octaprenyl-4-hydroxybenzoate  (cytosol)

2. 3-octaprenyl-4-hydroxybenzoate carboxy-lyase, EC 4.1.1.-
   H+ + 3-Octaprenyl-4-hydroxybenzoate -> CO2 + 2-Octaprenylphenol  (cytosol)

3. rxn03397_c, EC 2.1.1.201
   S-Adenosyl-L-methionine + 2-Octaprenyl-6-methoxy-1,4-benzoquinone -> S-Adenosyl-homocysteine + H+ + 2-Octaprenyl-3-methyl-6-methoxy-1,4-benzoquinone  (cytosol)

4. 2-Octaprenyl-3-methyl-6-methoxy-1,4-benzoquinone ,NADPH2:oxygen oxidoreductase, EC 1.14.13.-
   NADPH + O2 + H+ + 2-Octaprenyl-3-methyl-6-methoxy-1,4-benzoquinone -> H2O + NADP + 2-Octaprenyl-3-methyl-5-hydroxy-6-methoxy-1,4-benzoquinone  (cytosol)

5. 3-demethylubiquinone-9 3-o-methyltransferase, EC 2.1.1.64
   S-Adenosyl-L-methionine + 2-Octaprenyl-3-methyl-5-hydroxy-6-methoxy-1,4-benzoquinone -> S-Adenosyl-homocysteine + H+ + Ubiquinone-8  (cytosol)

6. S-adenosyl-L-methionine:3-(all-trans-octaprenyl)benzene-1,2-diol 2-O-methyltransferase, EC 2.1.1.222
   S-Adenosyl-L-methionine + 2-Octaprenyl-6-hydroxyphenol -> S-Adenosyl-homocysteine + H+ + 2-Octaprenyl-6-methoxyphenol  (cytosol)

Subsystem: Ubiquinone and other terpenoid-quinone biosynthesis